161_or_mb1_mdr_rdr_dp_mb2_lib_bz_fix (JorgeAEP/JorgeEspejel_MasterThesis): NAD Metabolism
Organism: an organism or community that the file does not name
5 reactions and 6 genes.
The model file names no subsystems; reactions are grouped by the subsystem or pathway that their identifiers have in BiGG, VMH, KEGG or MetaCyc, so a group may be only a fragment of its pathway.

reaction | equation | compartment | EC | gene rule | PMID
DNADDP: Deamino-NAD+ nucleotidohydrolase | Deamino-NAD+ + H2O -> AMP + 2 H+ + Nicotinate D-ribonucleotide | cytosol | 3.6.1.22, 3.6.1.9 | JKJGDJ_05432 | -
NT5C: 5'-nucleotidase | H2O + Nicotinate D-ribonucleotide -> Nicotinate D-ribonucleoside + Phosphate | cytosol | 3.1.3.-, 3.1.3.5 | JKJGDJ_01304 | -
NADS2: Nicotinate-mononucleotide adenylyltransferase | ATP + Deamino-NAD+ + L-Glutamine + H2O -> AMP + L-Glutamate + H+ + NAD+ + Diphosphate | cytosol | 6.3.5.1 | JKJGDJ_03465 or JKJGDJ_04255 or JKJGDJ_04868 | -
NMNHYD: Nicotinamide ribonucleotide phosphohydrolase | H2O + NMN -> Phosphate + N Ribosylnicotinamide | cytosol | 3.1.3.-, 3.1.3.5 | JKJGDJ_01304 | -
PNP: Purine nucleoside phosphorylase | Phosphate + N Ribosylnicotinamide <-> H+ + Nicotinamide + Alpha-D-Ribose 1-phosphate | cytosol | 2.4.2.1 | JKJGDJ_01252 | -